Cardiolipin Biosynthesis CL(12:0/19:0/i-22:0/i-24:0) (SMP0191461)

Organism: Homo sapiens
Category: Metabolite Pathway / Metabolic

Description:
Cardiolipin (CL) is an important component of the inner mitochondrial membrane where it constitutes about 20% of the total lipid composition. It is essential for the optimal function of numerous enzymes that are involved in mitochondrial energy metabolism (Wikipedia). Cardiolipin biosynthesis occurs mainly in the mitochondria, but there also exists an alternative synthesis route for CDP-diacylglycerol that takes place in the endoplasmic reticulum. This second route may supplement this pathway. All membrane-localized enzymes are coloured dark green in the image. First, dihydroxyacetone phosphate (or glycerone phosphate) from glycolysis is used by the cytosolic enzyme glycerol-3-phosphate dehydrogenase [NAD(+)] to synthesize sn-glycerol 3-phosphate. Second, the mitochondrial outer membrane enzyme glycerol-3-phosphate acyltransferase esterifies an acyl-group to the sn-1 position of sn-glycerol 3-phosphate to form 1-acyl-sn-glycerol 3-phosphate (lysophosphatidic acid or LPA). Third, the enzyme 1-acyl-sn-glycerol-3-phosphate acyltransferase converts LPA into phosphatidic acid (PA or 1,2-diacyl-sn-glycerol 3-phosphate) by esterifying an acyl-group to the sn-2 position of the glycerol backbone. PA is then transferred to the inner mitochondrial membrane to continue cardiolipin synthesis. Fourth, magnesium-dependent phosphatidate cytidylyltransferase catalyzes the conversion of PA into CDP-diacylglycerol. Fifth, CDP-diacylglycerol--glycerol-3-phosphate 3-phosphatidyltransferase synthesizes phosphatidylglycerophosphate (PGP). Sixth, phosphatidylglycerophosphatase and protein-tyrosine phosphatase dephosphorylates PGP to form phosphatidylglycerol (PG). Last, cardiolipin synthase catalyzes the synthesis of cardiolipin by transferring a phosphatidyl group from a second CDP-diacylglycerol to PG. It requires a divalent metal cation cofactor.

Reactions among these elements:
1. Dihydroxyacetone phosphate + NADH => Glycerol 3-phosphate + NAD; enzyme: Glycerol-3-phosphate dehydrogenase [NAD(+)], cytoplasmic (GPD1)
2. Lauroyl-CoA + Glycerol 3-phosphate => Coenzyme A + LysoPA(12:0/0:0); enzyme: Glycerol-3-phosphate acyltransferase (GPAM), glycerol-3-phosphate acyltransferase

Proteins:
Glycerol-3-phosphate dehydrogenase [NAD(+)], cytoplasmic (GPD1, P21695); 1-Acyl-sn-glycerol-3-phosphate acyltransferase epsilon (AGPAT5, Q9NUQ2); Phosphatidate cytidylyltransferase 2 (CDS2, O95674); CDP-diacylglycerol--glycerol-3-phosphate 3-phosphatidyltransferase, mitochondrial (PGS1, Q32NB8); Phosphatidylglycerophosphatase and protein-tyrosine phosphatase 1 (PTPMT1, Q8WUK0); Cardiolipin synthase (CRLS1, Q9UJA2); Glycerol-3-phosphate acyltransferase

Genes in the diagram:
GPAM

Metabolites:
CDP-DG(i-22:0/i-24:0); Coenzyme A; Cytidine monophosphate; Cytidine triphosphate; Dihydroxyacetone phosphate; Glycerol 3-phosphate; Hydrogen Ion; Lauroyl-CoA; LysoPA(12:0/0:0); NAD; NADH; Nonadecanoyl-CoA; PG(16:0/16:0); Phosphate; Pyrophosphate; Water

References:
PMID 16678169, PMID 21173190, PMID 22409430, PMID 18238778, PMID 16460752, PMID 24549054, PMID 7772607, PMID 14702039, PMID 17974005